One subsystem of AGORA 1.03 Mesorhizobium loti MAFF303099, a genome-scale metabolic model of Mesorhizobium loti MAFF303099: 4 reactions and 4 genes.

- Adenine + 5-Phospho-alpha-D-ribose 1-diphosphate -> AMP + Diphosphate in the cytosol. Adenine Phosphoribosyltransferase (EC 2.4.2.7, 2.4.2.8), encoded by g.571.peg.1263.
- Guanine + 5-Phospho-alpha-D-ribose 1-diphosphate -> GMP + Diphosphate in the cytosol. Guanine Phosphoribosyltransferase (EC 2.4.2.22, 2.4.2.7, 2.4.2.8), encoded by g.571.peg.1464 or g.571.peg.238.
- Hypoxanthine + 5-Phospho-alpha-D-ribose 1-diphosphate -> IMP + Diphosphate in the cytosol. Hypoxanthine Phosphoribosyltransferase (Hypoxanthine) (EC 2.4.2.8), encoded by g.571.peg.1464.
- 5-Phospho-alpha-D-ribose 1-diphosphate + uracil -> Diphosphate + UMP in the cytosol. uracil phosphoribosyltransferase (EC 2.4.2.9), encoded by unknown gene and g.571.peg.1788.

Subsystem: Nucleotide salvage pathway